One subsystem of Path2Models BMID000000140844, a genome-scale metabolic model of Owenweeksia hongkongensis (strain DSM 17368 / JCM 12287 / NRRL B-23963): 6 reactions and 13 genes.
The model assigns no subsystems; reactions are grouped by the KEGG pathway of their KEGG reaction, so a group may be only a fragment of its pathway. Arrows are two-way because the pipeline did not curate directions.

1. dTDP-6-deoxy-L-talose:NADP+ 4-oxidoreductase, EC 1.1.1.133, 1.1.1.134
   H(+) + dTDP-4-dehydro-6-deoxy-L-mannose(2-) + NADPH <=> NADP(+) + dTDP-6-deoxy-beta-L-mannose  (intracellular)
   Genes: Oweho_1411 or MetaCyc_GHWV_1411_MONOMER

2. dTDP-4-dehydro-6-deoxy-D-glucose 3,5-epimerase, EC 5.1.3.13
   dTDP-4-dehydro-6-deoxy-L-mannose(2-) <=> dTDP-4-dehydro-6-deoxy-alpha-D-glucose  (intracellular)
   Genes: Oweho_3393 or MetaCyc_GHWV_3392_MONOMER

3. dTDPglucose 4,6-hydro-lyase, EC 4.2.1.46
   H2O + dTDP-4-dehydro-6-deoxy-alpha-D-glucose <=> dTDP-alpha-D-glucose  (intracellular)
   Genes: Oweho_1667 or Oweho_1669 or MetaCyc_GHWV_1666_MONOMER

4. dTTP:alpha-D-glucose-1-phosphate thymidylyltransferase, EC 2.7.7.24, 2.7.7.33
   H(+) + diphosphate(3-) + dTDP-alpha-D-glucose <=> H(+) + dTTP(3-) + alpha-D-glucose 1-phosphate(2-)  (intracellular)
   Genes: Oweho_2018 or Oweho_2541 or MetaCyc_GHWV_2017_MONOMER or MetaCyc_GHWV_2540_MONOMER

5. 1D-myo-inositol-3-phosphate lyase (isomerizing), EC 5.5.1.4
   beta-D-glucose 6-phosphate(2-) <=> 1D-myo-inositol 3-phosphate(2-)  (intracellular)

6. 1D-myo-Inositol 3-phosphate phosphohydrolase, EC 3.1.3.25
   H2O + 1D-myo-inositol 3-phosphate(2-) <=> myo-inositol + phosphate  (intracellular)
   Genes: Oweho_0201 or MetaCyc_GHWV_201_MONOMER

Genes: Oweho_0201, MetaCyc_GHWV_201_MONOMER, Oweho_1411, MetaCyc_GHWV_1411_MONOMER, Oweho_3393, MetaCyc_GHWV_3392_MONOMER, Oweho_1667, Oweho_1669, MetaCyc_GHWV_1666_MONOMER, Oweho_2018, Oweho_2541, MetaCyc_GHWV_2017_MONOMER, MetaCyc_GHWV_2540_MONOMER

Subsystem: Streptomycin biosynthesis